166488Maize_C4GEM_vs1.0 (rtsantos3/RiceMM): Histidine metabolism
Organism: an organism or community that the file does not name
13 reactions.
The model file names no subsystems; reactions are grouped by the subsystem or pathway that their identifiers have in BiGG, VMH, KEGG or MetaCyc, so a group may be only a fragment of its pathway.

reaction | equation | compartment | EC | gene rule | PMID
R03243_c: histidinol-phosphate aminotransferase, putative | L-Histidinol phosphate + 2-Oxoglutarate_c <=> 3-(Imidazol-4-yl)-2-oxopropyl phosphate + L-Glutamate_c | cytosol  | - | - | -
R01071_c: 1-(5-Phospho-D-ribosyl)-ATP:pyrophosphate phosphoribosyl-transferase | ATP_c + 5-Phospho-alpha-D-ribose 1-diphosphate => Phosphoribosyl-ATP + Pyrophosphate_c | cytosol  | - | - | -
R04035_c: histidine biosynthesis bifunctional protein (HISIE) | Phosphoribosyl-ATP + H2O_c => Phosphoribosyl-AMP + Pyrophosphate_c | cytosol  | - | - | -
R04037_c: histidine biosynthesis bifunctional protein (HISIE) | Phosphoribosyl-AMP + H2O_c => 5-(5-Phospho-D-ribosylaminoformimino)-1-(5-phosphoribosyl)-imidazole-4-carboxamide | cytosol  | - | - | -
R04640_c: N'-5'-phosphoribosyl-formimino-5-aminoimidazole-4- carboxamide ribonucleotide isomerase | 5-(5-Phospho-D-ribosylaminoformimino)-1-(5-phosphoribosyl)-imidazole-4-carboxamide => N-(5'-Phospho-D-1'-ribulosylformimino)-5-amino-1-(5''-phospho-D-ribosyl)-4-imidazolecarboxamide | cytosol  | - | - | -
R04558_c: imidazole glycerol phosphate synthase hisHF, chloroplast / IGP synthase / ImGPP synthase / IGPS | N-(5'-Phospho-D-1'-ribulosylformimino)-5-amino-1-(5''-phospho-D-ribosyl)-4-imidazolecarboxamide + L-Glutamine_c => 1-(5'-Phosphoribosyl)-5-amino-4-imidazolecarboxamide + L-Glutamate_c + D-erythro-1-(Imidazol-4-yl)glycerol 3-phosphate | cytosol  | - | - | -
R03457_c: imidazoleglycerol-phosphate dehydratase, putative | D-erythro-1-(Imidazol-4-yl)glycerol 3-phosphate => 3-(Imidazol-4-yl)-2-oxopropyl phosphate + H2O_c | cytosol  | - | - | -
R02150_c: copper amine oxidase, putative | 1H-Imidazole-4-ethanamine + Oxygen_c + H2O_c => Imidazole-4-acetaldehyde + NH3_c + H2O2 | cytosol  | - | - | -
R04065_c: aldehyde dehydrogenase, mitochondrial (ALDH3) | Imidazole-4-acetaldehyde + NAD+ + H2O_c => Imidazole-4-acetate + NADH + H+_c | cytosol  | - | - | -
R03013_c: L-Histidinol-phosphate phosphohydrolase | L-Histidinol phosphate + H2O_c => L-Histidinol + Orthophosphate_c | cytosol  | - | - | -
R03012_c: L-Histidinol:NAD+ oxidoreductase | L-Histidinol + NAD+ => L-Histidinal + NADH + H+_c | cytosol  | - | - | -
R01163_c: L-Histidinal:NAD+ oxidoreductase | L-Histidinal + H2O_c + 2 NAD+ => L-Histidine + 2 NADH + H+_c | cytosol  | - | - | -
R01159_c: protein arginine N-methyltransferase family protein | L-Histidine + S-Adenosyl-L-methionine => N(pi)-Methyl-L-histidine + S-Adenosyl-L-homocysteine | cytosol  | - | - | -